Cardiolipin Biosynthesis CL(18:1(9Z)/20:2(11Z,14Z)/20:4(5Z,8Z,11Z,14Z)/22:5(7Z,10Z,13Z,16Z,19Z)) (SMP0653904)

Organism: Rattus norvegicus
Category: Metabolite Pathway / Metabolic

Summary:
Cardiolipin (CL) is an important component of the inner mitochondrial membrane where it constitutes about 20% of the total lipid composition. It is essential for the optimal function of numerous enzymes that are involved in mitochondrial energy metabolism (Wikipedia). Cardiolipin biosynthesis occurs mainly in the mitochondria, but there also exists an alternative synthesis route for CDP-diacylglycerol that takes place in the endoplasmic reticulum. This second route may supplement this pathway. All membrane-localized enzymes are coloured dark green in the image. First, dihydroxyacetone phosphate (or glycerone phosphate) from glycolysis is used by the cytosolic enzyme glycerol-3-phosphate dehydrogenase [NAD(+)] to synthesize sn-glycerol 3-phosphate. Second, the mitochondrial outer membrane enzyme glycerol-3-phosphate acyltransferase esterifies an acyl-group to the sn-1 position of sn-glycerol 3-phosphate to form 1-acyl-sn-glycerol 3-phosphate (lysophosphatidic acid or LPA). Third, the enzyme 1-acyl-sn-glycerol-3-phosphate acyltransferase converts LPA into phosphatidic acid (PA or 1,2-diacyl-sn-glycerol 3-phosphate) by esterifying an acyl-group to the sn-2 position of the glycerol backbone. PA is then transferred to the inner mitochondrial membrane to continue cardiolipin synthesis. Fourth, magnesium-dependent phosphatidate cytidylyltransferase catalyzes the conversion of PA into CDP-diacylglycerol. Fifth, CDP-diacylglycerol--glycerol-3-phosphate 3-phosphatidyltransferase synthesizes phosphatidylglycerophosphate (PGP). Sixth, phosphatidylglycerophosphatase and protein-tyrosine phosphatase dephosphorylates PGP to form phosphatidylglycerol (PG). Last, cardiolipin synthase catalyzes the synthesis of cardiolipin by transferring a phosphatidyl group from a second CDP-diacylglycerol to PG. It requires a divalent metal cation cofactor.

References:
PMID 15057822, PMID 22673903, PMID 15489334, PMID 15632090